DNA replication - Citrobacter sp. LUTT5
KEGG pathway citr03030
Organism: Citrobacter sp. LUTT5 (Prokaryotes > Bacteria > Enterobacteria > Citrobacter)
Projected from a reference pathway through KEGG orthologs, so not all of it need apply to this organism.
Only part of this genome's gene assignments is listed here.
Class: Genetic Information Processing > Replication and repair

A complex network of interacting proteins and enzymes is required for DNA replication. Generally, DNA replication follows a multistep enzymatic pathway. At the DNA replication fork, a DNA helicase (DnaB or MCM complex) precedes the DNA synthetic machinery and unwinds the duplex parental DNA in cooperation with the SSB or RPA. On the leading strand, replication occurs continuously in a 5 to 3 direction, whereas on the lagging strand, DNA replication occurs discontinuously by synthesis and joining of short Okazaki fragments. In prokaryotes, the leading strand replication apparatus consists of a DNA polymerase (pol III core), a sliding clamp (beta), and a clamp loader (gamma delta complex). The DNA primase (DnaG) is needed to form RNA primers. Normally, during replication of the lagging-strand DNA template, an RNA primer is removed either by an RNase H or by the 5 to 3 exonuclease activity of DNA pol I, and the DNA ligase joins the Okazaki fragments. In eukaryotes, three DNA polymerases (alpha, delta, and epsilon) have been identified. DNA primase forms a permanent complex with DNA polymerase alpha. PCNA and RFC function as a clamp and a clamp loader. FEN 1 and RNase H1 remove the RNA from the Okazaki fragments and DNA ligase I joins the DNA.

Genes:
* ligB (GUC46_00440): DNA ligase (NAD+) [K01972; EC 6.5.1.2]
* ligA (GUC46_06945): DNA ligase (NAD+) [K01972; EC 6.5.1.2]
* dnaB (GUC46_22155): replicative DNA helicase [K02314; EC 5.6.2.3]
* dnaG (GUC46_03195): DNA primase [K02316; EC 2.7.7.101]
* polA (GUC46_23185): DNA polymerase I [K02335; EC 2.7.7.7]
* dnaE (GUC46_19305): DNA polymerase III subunit alpha [K02337; EC 2.7.7.7]
* dnaN (GUC46_00010): DNA polymerase III subunit beta [K02338; EC 2.7.7.7]
* holA (GUC46_16665): DNA polymerase III subunit delta [K02340; EC 2.7.7.7]
* holB (GUC46_14580): DNA polymerase III subunit delta' [K02341; EC 2.7.7.7]
* dnaQ (GUC46_19150): DNA polymerase III subunit epsilon [K02342; EC 2.7.7.7]
* holD (GUC46_20440): DNA polymerase III subunit psi [K02344; EC 2.7.7.7]
* rnhA (GUC46_19155): ribonuclease HI [K03469; EC 3.1.26.4]
* rnhB (GUC46_19310): ribonuclease HII [K03470; EC 3.1.26.4]
